One subsystem of EMBL GEMs Clostridium paraputrificum AGR2156, a genome-scale metabolic model of Clostridium paraputrificum AGR2156: 25 reactions and 11 genes.
The model file names no subsystems; reactions are grouped by the subsystem or pathway that their identifiers have in BiGG, VMH, KEGG or MetaCyc, so a group may be only a fragment of its pathway.

- Calcium [cytosol] + Sodium [periplasm] ⇌ Sodium [cytosol] + Calcium [periplasm]. Calcium / sodium antiporter (1:1), encoded by G594_RS0106785 [WP_027097892_1].
- H+ [cytosol] + 2 Chloride [periplasm] → 2 Chloride [cytosol] + H+ [periplasm]. Chloride transport out via proton antiport (2:1) (periplasm), encoded by G594_RS0103560 [WP_027097305_1].
- Cu2+ [periplasm] → Cu2+ [cytosol]. Copper transport in via permease (no H+), encoded by zupT [WP_027099675_1].
- Reduced FMN + Methanesulfonate + O2 → Formaldehyde + FMN + H+ + H2O + Sulfite in the cytosol. FMNH2-dependent monooxygenase (methanesulfonate) (EC 1.14.14.5), no gene assigned.
- H+ [periplasm] + Potassium [periplasm] → H+ [cytosol] + Potassium [cytosol]. Potassium transport in via proton symport (periplasm), encoded by trkA [WP_027099051_1].
- ATP [cytosol] + H2O [cytosol] + Magnesium [periplasm] → ADP [cytosol] + H+ [cytosol] + Magnesium [cytosol] + Phosphate [cytosol]. Magnesium (Mg+2) ABC transporter (ubtake, periplasm) (EC 3.6.3.2), encoded by G594_RS0107975 [WP_027098099_1] or mgtA [WP_027098260_1].
- ATP [cytosol] + H2O [cytosol] + Molybdate [periplasm] → ADP [cytosol] + H+ [cytosol] + Molybdate [cytosol] + Phosphate [cytosol]. Molybdate transport via ABC system (periplasm) (EC 3.6.3.29), no gene assigned.
- Nitrous oxide [periplasm] ⇌ Nitrous oxide [cytosol]. Nitrious oxide transport (diffusion), spontaneous (no gene).
- Sodium [cytosol] + H+ [periplasm] → H+ [cytosol] + Sodium [periplasm]. Sodium transport out via proton antiport (cytoplasm to periplasm), encoded by G594_RS0106415 [WP_027097829_1].
- Ammonium [periplasm] ⇌ Ammonium [cytosol]. Ammonia reversible transport (periplasm), spontaneous (no gene).
- H+ [periplasm] + Nitrite [periplasm] ⇌ H+ [cytosol] + Nitrite [cytosol]. Nitrite transport in via proton symport, reversible (periplasm), encoded by G594_RS0115560 [WP_027099385_1].
- H+ [periplasm] + Sulfate [periplasm] → H+ [cytosol] + Sulfate [cytosol]. Sulfate transport in via proton symport (periplasm to cytoplasm), encoded by G594_RS0103830 [WP_027097355_1].
- Cadmium [cytosol] + H+ [periplasm] → H+ [cytosol] + Cadmium [periplasm]. Cadmium (Cd+2) transport out via proton antiport (periplasm), encoded by G594_RS0103105 [WP_027097220_1].
- Cadmium [periplasm] → Cadmium [cytosol]. Cadmium (+2) transport in via permease (no H+), encoded by zupT [WP_027099675_1].
- Co2+ [cytosol] + H+ [periplasm] → H+ [cytosol] + Co2+ [periplasm]. Cobalt (Co+2) transport out via proton antiport (periplasm), encoded by G594_RS0103105 [WP_027097220_1].
- Co2+ [periplasm] → Co2+ [cytosol]. Cobalt transport in via permease (no H+), encoded by zupT [WP_027099675_1].
- Fe2+ [cytosol] + H+ [periplasm] → H+ [cytosol] + Fe2+ [periplasm]. Iron (Fe+2) transport out via proton antiport (periplasm), encoded by G594_RS0103105 [WP_027097220_1].
- Fe2+ [periplasm] → Fe2+ [cytosol]. Iron (+2) transport in via permease (no H+), encoded by zupT [WP_027099675_1].
- Mn2+ [cytosol] + H+ [periplasm] → H+ [cytosol] + Mn2+ [periplasm]. Manganese (Mn+2) transport out via proton antiport (periplasm), encoded by G594_RS0103105 [WP_027097220_1].
- Mn2+ [periplasm] → Mn2+ [cytosol]. Manganese transport in via permease (no H+), encoded by zupT [WP_027099675_1].
- Nickel [cytosol] + H+ [periplasm] → H+ [cytosol] + Nickel [periplasm]. Nickle (Ni+2) transport out via proton antiport (periplasm), encoded by G594_RS0103105 [WP_027097220_1].
- ATP [cytosol] + H2O [cytosol] + Nickel [periplasm] → ADP [cytosol] + H+ [cytosol] + Nickel [cytosol] + Phosphate [cytosol]. Nickel transport via ABC system (uptake, periplasm) (EC 3.6.3.24), encoded by mgtA [WP_027098260_1].
- ATP [cytosol] + H2O [cytosol] + Zinc [cytosol] → ADP [cytosol] + H+ [cytosol] + Phosphate [cytosol] + Zinc [periplasm]. Zinc (Zn+2) ABC transporter, efflux (periplasm) (EC 3.6.3.5), encoded by G594_RS0112570 [WP_027098909_1].
- Zinc [periplasm] → Zinc [cytosol]. Zinc transport in via permease (no H+), encoded by zupT [WP_027099675_1].
- Zinc [cytosol] + H+ [periplasm] → H+ [cytosol] + Zinc [periplasm]. Zinc (Zn+2) transport out via proton antiport (periplasm), encoded by G594_RS0103105 [WP_027097220_1].

Subsystem: Inorganic Ion Transport and Metabolism